Phosphatidylcholine/Phosphatidylethanolamine Biosynthesis PC(16:0/18:1(9Z)) | PE(16:0/18:1(9Z)) (SMP0100159, PW101186)

Organism: Caenorhabditis elegans
Category: Metabolite Pathway / Metabolic

Summary:
Phosphatidylcholines (PC) are a class of phospholipids that incorporate a phosphocholine headgroup into a diacylglycerol backbone. They are the most abundant phospholipid in eukaryotic cell membranes and has both structural and signalling roles. In eukaryotes, there exist two phosphatidylcholine biosynthesis pathways: the Kennedy pathway and the methylation pathway. The Kennedy pathway begins with the direct phosphorylation of free choline into phosphocholine followed by conversion into CDP-choline and subsequently phosphatidylcholine. It is the major synthesis route in animals. In the visualization, all enzymes that are dark green in colour are membrane-localized. The first reaction of the Kennedy pathway involves the cytosol-localized enzyme choline/ethanolamine kinase catalyzing the conversion of choline into phosphocholine. Second, choline-phosphate cytidylyltransferase, localized to the endoplasmic reticulum membrane, catalyzes the conversion of phosphocholine to CDP-choline. Last, choline/ethanolaminephosphotransferase catalyzes phosphatidylcholine biosynthesis from CDP-choline. It requires either magnesium or manganese ions as cofactors. A parallel Kennedy pathway forms phosphatidylethanolamine from ethanolamine. Phosphatidylethanolamines (PE) are a class of phospholipids that incorporate a phosphoric acid headgroup into a diacylglycerol backbone. They are the second most abundant phospholipid in eukaryotic cell membranes, and contrary to phosphatidylcholine, they are concentrated with phosphatidylserine in the cell membrane's inner leaflet. Phosphatidylethanolamine is also synthesized from phosphatidylserine at the mitochondrial inner membrane by phosphatidylserine decarboxylase. Phosphatidylserine, itself, is synthesized using a base-exchange reaction with phosphatidylcholine. This reaction is catalyzed by phosphatidylserine synthase which is located in the endoplasmic reticulum membrane.

Reactions and transport:
1. Ethanolamine + Adenosine triphosphate => Adenosine diphosphate + Hydrogen Ion + O-Phosphoethanolamine; catalyst: Putative choline kinase B3 (ckb-3); EC 2.7.1.82
2. Cytidine triphosphate + O-Phosphoethanolamine => CDP-Ethanolamine + Pyrophosphate; catalyst: Phosphocholine CYtidylylTransferase (pcyt-2.1); EC 2.7.7.14
3. CDP-Ethanolamine + DG(16:0/18:1(9Z)/0:0) => Cytidine monophosphate + PE(16:0/18:1(9Z)); catalyst: Choline/EthanolaminePhosphoTransferase (cept-1)
4. Transport: PE(16:0/18:1(9Z)) [Endoplasmic Reticulum Membrane] => PE(16:0/18:1(9Z)) [Mitochondrial Inner Membrane]
5. Transport: PS(16:0/18:1(9Z)) [Endoplasmic Reticulum Membrane] => PS(16:0/18:1(9Z)) [Mitochondrial Inner Membrane]
6. PS(16:0/18:1(9Z)) => Carbon dioxide + PE(16:0/18:1(9Z)); catalyst: Phosphatidylserine decarboxylase proenzyme, mitochondrial (psd-1)
7. Choline + Adenosine triphosphate => Adenosine diphosphate + Phosphorylcholine; catalyst: Putative choline kinase B3 (ckb-3)
8. Cytidine triphosphate + Phosphorylcholine => CDP-Choline + Pyrophosphate; catalyst: Putative choline-phosphate cytidylyltransferase (pcyt-1); EC 2.7.7.15
9. DG(16:0/18:1(9Z)/0:0) + CDP-Choline => Cytidine monophosphate + PC(16:0/18:1(9Z)) + Hydrogen Ion; catalyst: Choline/EthanolaminePhosphoTransferase (cept-1)
10. PC(16:0/18:1(9Z)) + L-Serine => PS(16:0/18:1(9Z)) + Choline; catalyst: PhosphatidylSerine SYnthase (pssy-1); EC 2.7.8.-

Proteins:
PhosphatidylSerine SYnthase (pssy-1, Q09643); Phosphocholine CYtidylylTransferase (pcyt-2.1, X5LPX5); Putative choline-phosphate cytidylyltransferase (pcyt-1, P49583); Phosphatidylserine decarboxylase proenzyme, mitochondrial (psd-1, Q10949); Choline/EthanolaminePhosphoTransferase (cept-1, G5EC09); Putative choline kinase B3 (ckb-3, P46560)

Metabolites:
Adenosine diphosphate; Adenosine triphosphate; CDP-Choline; CDP-Ethanolamine; Carbon dioxide; Choline; Cytidine monophosphate; Cytidine triphosphate; DG(16:0/18:1(9Z)/0:0); Ethanolamine; Hydrogen Ion; L-Serine; O-Phosphoethanolamine; PC(16:0/18:1(9Z)); PE(16:0/18:1(9Z)); PS(16:0/18:1(9Z)); Phosphorylcholine; Pyrophosphate

References:
PMID 28978773, PMID 26121959, PMID 9851916, PMID 12758145